Sulfur metabolism in Arabidopsis thaliana
Subsystem of Model Exported from COBRA Toolbox (emilpaulitz/PCM), a genome-scale metabolic model of Arabidopsis thaliana. It holds 7 reactions and 6 genes.

1. O3-acetyl-L-serine:hydrogen-sulfide 2-amino-2-carboxyethyltransferase; (R00897), EC 2.5.1.47
   Hydrosulfide + O-Acetyl-L-serine -> Acetate + Cysteine  (chloroplast)
   Genes: LOC104428011 or lcl_NC_052612.1_prot_XP_039171116.1_263

2. sulfite:oxygen oxidoreductase (R00533), EC 1.8.3.1
   H2O, water + O2, oxygen + Sulfite -> Hydrogen peroxide + Sulfate  (chloroplast)
   Note: Imported from aragem model, gpr from Uniprot

3. 3'-phospho-5'-adenylyl sulfate 3'-phosphohydrolase (R00508), EC 3.1.3.7
   H2O, water + 3'-Phosphoadenylyl sulfate -> Orthophosphate + 4 H+, proton + Adenosine 5-phosphosulfate  (chloroplast)
   Note: Imported from aragem model, gpr from Uniprot

4. ATP:adenylylsulfate 3'-phosphotransferase (R00509), EC 2.7.1.25
   Adenosine 5-triphosphate + 3 H+, proton + Adenosine 5-phosphosulfate -> Adenosine 5-diphosphate + 3'-Phosphoadenylyl sulfate  (chloroplast)
   Genes: APK [At2g14750] or APK4 [At5g67520] or AKN2 [At4g39940]
   Note: Imported from aragem model, gpr from Uniprot

5. O4-succinyl-L-homoserine:hydrogen sulfide S-(3-amino-3-carboxypropyl)transferase; (R01288), EC 2.5.1.48
   H+, proton + Hydrosulfide + O-Succinyl-L-homoserine -> Homocysteine + Succinate  (chloroplast)
   Note: Imported from aragem model, gpr from Uniprot

6. succinyl-CoA:L-homoserine O-succinyltransferase (R01777), EC 2.3.1.46
   H+, proton + Homoserine + Succinyl-CoA <-> Coenzyme A + O-Succinyl-L-homoserine  (chloroplast)
   Genes: unknown gene

7. adenylylsulfate sulfohydrolase (R00531), EC 3.6.2.1
   H2O, water + Adenosine 5-phosphosulfate -> Adenosine 5-monophosphate + Sulfate + 2 H+, proton  (chloroplast)
   Genes: HIT3 [At3g56490]
   Note: Imported from aragem model, gpr from Uniprot